585528.11 (emmamglass/Gardnerella_Pangenome): Phenylalanine metabolism
Organism: Gardnerella vaginalis ATCC 14018 = JCM 11026
6 reactions and 10 genes.
The model file names no subsystems; reactions are grouped by the subsystem or pathway that their identifiers have in BiGG, VMH, KEGG or MetaCyc, so a group may be only a fragment of its pathway.
Identifiers like gvg:HMPREF0421_21285 are KEGG genes, often of other species, which seem to stand in for this genome's matching genes.

1. Acetaldehyde Dehydrogenase (Acetylating) (rxn32711_c), EC 1.2.1.10
   Acetaldehyde + NAD + CoA ⇌ NADH + Acetyl-CoA + H+  (cytosol)
   Genes: gvg:HMPREF0421_21285

2. Phenylpyruvate keto-enol-isomerase (rxn01004_c), EC 5.3.2.1
   Phenylpyruvate ⇌ enol-Phenylpyruvate  (cytosol)
   Genes: nop:Nos7524_1812

3. Phenylalanine Transaminase (rxn38254_c), EC 2.6.1.1, 2.6.1.5, 2.6.1.57
   L-Glutamate + Phenylpyruvate ⇌ 2-Oxoglutarate + L-Phenylalanine  (cytosol)
   Genes: gvg:HMPREF0421_20325 or gvg:HMPREF0421_21299

4. 2-phenylacetamide amidohydrolase (rxn32389_c), EC 3.5.1.4
   2-Phenylacetamide + H2O + H+ ⇌ NH3 + PACT  (cytosol)
   Genes: vei:Veis_0353 or lagg:B0E33_10030

5. Phenylacetate-Coa Ligase (rxn30045_c), EC 6.2.1.30
   ATP + CoA + PACT → PPi + AMP + 2 H+ + Phenylacetyl-CoA  (cytosol)
   Genes: dalk:DSCA_28400 or dov:DSCO28_35770 or dwd:DSCW_47150

6. N-Benzoylglycine amidohydrolase (rxn01037_c), EC 3.5.1.32
   Hippurate + H2O ⇌ Glycine + Benzoate  (cytosol)
   Genes: spe:Spro_3206

Genes: dalk:DSCA_28400, dov:DSCO28_35770, dwd:DSCW_47150, gvg:HMPREF0421_21285, nop:Nos7524_1812, gvg:HMPREF0421_20325, gvg:HMPREF0421_21299, vei:Veis_0353, lagg:B0E33_10030, spe:Spro_3206